Cofactor and Prosthetic Group Metabolism in Escherichia coli (genome 562.50948)
Subsystem of BiGGr 562_50948, a genome-scale metabolic model of Escherichia coli (genome 562.50948). It holds 5 reactions and 10 genes.
The model file names no subsystems; reactions are grouped by the subsystem or pathway that their identifiers have in BiGG, VMH, KEGG or MetaCyc, so a group may be only a fragment of its pathway.

- 5-amino-6-(D-ribitylamino)uracil + (2S)-2-hydroxy-3-oxobutyl phosphate(2-) → 6,7-dimethyl-8-(1-D-ribityl)lumazine + 2 H2O + phosphate in the cytosol. riboflavin synthase, encoded by LGEPGJDI_03449. Rhea 26152.
- ATP(4-) + pyridoxal → ADP(3-) + hydron + pyridoxal 5'-phosphate(2-) in the cytosol. pyridoxal kinase, encoded by LGEPGJDI_01368 or LGEPGJDI_02254. Rhea 10224.
- 2 hydron + 2 superoxide → hydrogen peroxide + dioxygen in the cytosol. superoxide dismutase, encoded by LGEPGJDI_04399 or LGEPGJDI_02234 or (DOGFJJGP_02243 and DOGFJJGP_02233 and DOGFJJGP_04398). Rhea 20696.
- 5-(2-hydroxyethyl)-4-methylthiazole + ATP(4-) → 4-methyl-5-(2-phosphonatooxyethyl)thiazole(2-) + ADP(3-) + hydron in the cytosol. hydroxyethylthiazole kinase, encoded by DOGFJJGP_01739. Rhea 24212.
- (R)-4'-phosphonatopantothenate(3-) + CTP(4-) + L-cysteine zwitterion → N-[(R)-4-phosphonatopantothenoyl]-L-cysteinate(3-) + cytidine 5'-monophosphate(2-) + hydron + diphosphate(3-) in the cytosol. phosphopantothenate-cysteine ligase, encoded by LGEPGJDI_00069. Rhea 19397.